EMBL GEMs Peptostreptococcus russellii Calf135: Reactions with no subsystem
Organism: Peptostreptococcus russellii Calf135
14 reactions and 7 genes.

1. Alcohol dehydrogenase (ethanol, NADP), EC 1.1.1.71
   Acetaldehyde + H+ + NADPH => Ethanol + NADP+  (cytosol)
   Genes: WP_091975187.1

2. 4 carboxymuconolactone decarboxylase, EC 4.1.1.44
   4-Carboxymuconolactone => CO2 + H+ + 5-Oxo-4,5-dihydrofuran-2-acetate  (cytosol)

3. Cysteine lyase (nadph)
   L-Cysteine + H+ + NADPH => L-Alanine + Hydrogen sulfide + NADP+  (cytosol)
   Genes: WP_091976250.1

4. Biomass reaction
   0.000215957 10-Formyltetrahydrofolate + 0.497466 L-Alanine + 0.000215957 S-Adenosyl-L-methionine + 0.286451 L-Arginine + 0.233442 L-Asparagine + 0.233442 L-Aspartate + 52.4155 ATP + 0.00504062 Calcium + 0.00504062 Chloride + 0.000557809 CoA + 9.68419e-05 Co2+ + 0.129292 CTP + 0.000686609 Cu2+ + 0.0886878 L-Cysteine + 0.0253397 DATP + 0.0261638 DCTP + 0.0261638 DGTP + 0.0253397 DTTP + 0.000215957 FAD + 0.00650293 Fe2+ + 0.00756142 Fe3+ + 0.254849 L-Glutamine + 0.254849 L-Glutamate + 0.59329 Glycine + 0.208303 GTP + 47.0666 H2O + 0.0917461 L-Histidine + 0.281354 L-Isoleucine + 0.189029 Potassium + 0.436303 L-Leucine + 0.332324 L-Lysine + 0.148832 L-Methionine + 0.00840103 Magnesium + 0.000215957 5,10-Methylenetetrahydrofolate + 0.000669178 Mn2+ + 9.68419e-05 Menaquinol 8 + 0.00177318 NAD+ + 0.000432883 NADP+ + 0.179414 L-Phenylalanine + 0.214074 L-Proline + 0.000215957 Pyridoxal 5'-phosphate + 0.000215957 Riboflavin + 0.208977 L-Serine + 0.004201 Sulfate + 0.000215957 5,6,7,8-Tetrahydrofolate + 0.000215957 Thiamine diphosphate + 0.245675 L-Threonine + 0.0550478 L-Tryptophan + 0.133541 L-Tyrosine + 0.0968419 Undecaprenyl-diphospho-N-acetylmuramoyl-(N-acetylglucosamine)-L-ala-D-glu-meso-2,6-diaminopimeloyl-D-ala-D-ala + 0.139553 UTP + 0.409798 L-Valine + 0.000330231 Zinc => 52.2462 ADP + 52.2462 H+ + 52.242 Phosphate + 0.749462 Diphosphate  (cytosol)

5. 3 hydroxyacyl CoA dehydratase  3 hydroxydodecanoyl CoA
   (S)-3-Hydroxydodecanoyl-CoA <=> H2O + Trans Dodec 2 enoyl CoA  (cytosol)

6. 3 hydroxyacyl CoA dehydrogenase  acetoacetyl CoA
   Acetoacetyl-CoA + H+ + NADH <=> NAD+ + S 3 Hydroxybutyryl CoA  (cytosol)
   Genes: WP_091975984.1

7. 3 hydroxyacyl CoA dehydratase  3 hydroxybutanoyl CoA
   S 3 Hydroxybutyryl CoA <=> Crotonoyl-CoA + H2O  (cytosol)

8. IMP cyclohydrolase, EC 3.5.4.10
   5-Formamido-1-(5-phospho-D-ribosyl)imidazole-4-carboxamide => H2O + IMP  (cytosol)
   Genes: WP_091974494.1

9. Acetohydroxy acid isomeroreductase, EC 1.1.1.86
   (S)-2-Acetolactate + H+ + NADPH => (R)-2,3-Dihydroxy-3-methylbutanoate + NADP+  (cytosol)

10. Phosphoglycerate mutase, EC 5.4.2.12
   3-Phospho-D-glycerate <=> D-Glycerate 2-phosphate  (cytosol)
   Genes: WP_091974596.1

11. Succinyldiaminopimelate transaminase, EC 2.6.1.17
   L-Glutamate + N-Succinyl-2-L-amino-6-oxoheptanedioate => 2-Oxoglutarate + N-Succinyl-LL-2,6-diaminoheptanedioate  (cytosol)

12. Ferredoxin : nadp reductase
   H+ + NADH + 2 NADP+ + Ferredoxin (reduced form 4:2) => NAD+ + 2 NADPH + Ferredoxin (oxidized form 4:2)  (cytosol)
   Genes: WP_091975643.1

13. Pyruvate synthase
   CoA + Pyruvate + Ferredoxin (oxidized form 4:2) <=> Acetyl-CoA + CO2 + H+ + Ferredoxin (reduced form 4:2)  (cytosol)
   Genes: WP_091972848.1

14. Sulfite reductase (ferredoxin dependent)
   8 H+ + Sulfite + 3 Ferredoxin (reduced form 4:2) => 3 H2O + Hydrogen sulfide + 3 Ferredoxin (oxidized form 4:2)  (cytosol)

Genes: WP_091975187.1, WP_091976250.1, WP_091975643.1, WP_091975984.1, WP_091974494.1, WP_091974596.1, WP_091972848.1